One subsystem of Abiotrophia defectiva ATCC 49176 (cgj-tang/MAMBO_MCMC_run), a genome-scale metabolic model of Abiotrophia defectiva ATCC 49176: 35 reactions and 25 genes.
The model file names no subsystems; reactions are grouped by the subsystem or pathway that their identifiers have in BiGG, VMH, KEGG or MetaCyc, so a group may be only a fragment of its pathway.

1. 3-oxoacyl-[acyl-carrier-protein] reductase (n-C4:0), EC 1.1.1.100
   Acetoacetyl-ACP + proton + Nicotinamide adenine dinucleotide phosphate - reduced ⇌ (3R)-3-Hydroxyacyl-[acyl-carrier protein] + Nicotinamide adenine dinucleotide phosphate  (cytosol)
   Genes: 592010.4.peg.905 or 592010.4.peg.2653 or 592010.4.peg.993

2. 3-oxoacyl-[acyl-carrier-protein] synthase (n-C10:0), EC 2.3.1.41
   proton + Malonyl-[acyl-carrier protein] + Octanoyl-ACP (n-C8:0ACP) → 3-Oxodecanoyl-[acyl-carrier protein] + acyl carrier protein + carbon dioxide  (cytosol)
   Genes: 592010.4.peg.2652 and 592010.4.peg.2656

3. 3-oxoacyl-[acyl-carrier-protein] reductase (n-C10:0), EC 1.1.1.100
   3-Oxodecanoyl-[acyl-carrier protein] + proton + Nicotinamide adenine dinucleotide phosphate - reduced ⇌ (R)-3-Hydroxydecanoyl-[acyl-carrier protein] + Nicotinamide adenine dinucleotide phosphate  (cytosol)
   Genes: 592010.4.peg.905 or 592010.4.peg.2653 or 592010.4.peg.993

4. acyl-[acyl-carrier-protein] synthetase  (n-C12:0), EC 6.2.1.20
   acyl carrier protein + ATP + laurate → AMP + Dodecanoyl-ACP (n-C12:0ACP) + Diphosphate  (cytosol)

5. 3-oxoacyl-[acyl-carrier-protein] synthase (n-C14:0), EC 2.3.1.41
   Dodecanoyl-ACP (n-C12:0ACP) + proton + Malonyl-[acyl-carrier protein] → 3-Oxotetradecanoyl-[acyl-carrier protein] + acyl carrier protein + carbon dioxide  (cytosol)
   Genes: 592010.4.peg.2652 and 592010.4.peg.2656

6. 3-oxoacyl-[acyl-carrier-protein] reductase (n-C14:0), EC 1.1.1.100
   3-Oxotetradecanoyl-[acyl-carrier protein] + proton + Nicotinamide adenine dinucleotide phosphate - reduced ⇌ (R)-3-Hydroxytetradecanoyl-[acyl-carrier protein] + Nicotinamide adenine dinucleotide phosphate  (cytosol)
   Genes: 592010.4.peg.905 or 592010.4.peg.2653 or 592010.4.peg.993

7. 3-oxoacyl-[acyl-carrier-protein] synthase (n-C12:0), EC 2.3.1.41
   Decanoyl-ACP (n-C10:0ACP) + proton + Malonyl-[acyl-carrier protein] → 3-Oxododecanoyl-[acyl-carrier protein] + acyl carrier protein + carbon dioxide  (cytosol)
   Genes: 592010.4.peg.2652 and 592010.4.peg.2656

8. 3-oxoacyl-[acyl-carrier-protein] reductase (n-C12:0), EC 1.1.1.100
   3-Oxododecanoyl-[acyl-carrier protein] + proton + Nicotinamide adenine dinucleotide phosphate - reduced ⇌ (R)-3-Hydroxydodecanoyl-[acyl-carrier protein] + Nicotinamide adenine dinucleotide phosphate  (cytosol)
   Genes: 592010.4.peg.905 or 592010.4.peg.2653 or 592010.4.peg.993

9. 3-oxoacyl-[acyl-carrier-protein] synthase (n-C16:0), EC 2.3.1.41
   proton + Malonyl-[acyl-carrier protein] + Myristoyl-ACP (n-C14:0ACP) → 3-Oxohexadecanoyl-[acyl-carrier protein] + acyl carrier protein + carbon dioxide  (cytosol)
   Genes: 592010.4.peg.2652 and 592010.4.peg.2656

10. 3-oxoacyl-[acyl-carrier-protein] reductase (n-C16:0), EC 1.1.1.100
   3-Oxohexadecanoyl-[acyl-carrier protein] + proton + Nicotinamide adenine dinucleotide phosphate - reduced ⇌ R-3-hydroxypalmitoyl-[acyl-carrier protein] + Nicotinamide adenine dinucleotide phosphate  (cytosol)
   Genes: 592010.4.peg.905 or 592010.4.peg.2653 or 592010.4.peg.993

11. 3-oxoacyl-[acyl-carrier-protein] synthase (n-C18:0), EC 2.3.1.41
   proton + Malonyl-[acyl-carrier protein] + Palmitoyl-ACP (n-C16:0ACP) → 3-Oxooctadecanoyl-[acyl-carrier protein] + acyl carrier protein + carbon dioxide  (cytosol)
   Genes: 592010.4.peg.2652 and 592010.4.peg.2656

12. 3-oxoacyl-[acyl-carrier-protein] reductase (n-C18:0), EC 1.1.1.100
   3-Oxooctadecanoyl-[acyl-carrier protein] + proton + Nicotinamide adenine dinucleotide phosphate - reduced ⇌ (R)-3-Hydroxyoctadecanoyl-[acyl-carrier protein] + Nicotinamide adenine dinucleotide phosphate  (cytosol)
   Genes: 592010.4.peg.905 or 592010.4.peg.2653 or 592010.4.peg.993

13. 3-oxoacyl-[acyl-carrier-protein] synthase (n-C6:0), EC 2.3.1.41
   Butyryl-ACP (n-C4:0ACP) + proton + Malonyl-[acyl-carrier protein] → 3-Oxohexanoyl-[acyl-carrier protein] + acyl carrier protein + carbon dioxide  (cytosol)
   Genes: 592010.4.peg.2652 and 592010.4.peg.2656

14. 3-oxoacyl-[acyl-carrier-protein] reductase (n-C6:0), EC 1.1.1.100
   3-Oxohexanoyl-[acyl-carrier protein] + proton + Nicotinamide adenine dinucleotide phosphate - reduced ⇌ (R)-3-Hydroxyhexanoyl-[acyl-carrier protein] + Nicotinamide adenine dinucleotide phosphate  (cytosol)
   Genes: 592010.4.peg.905 or 592010.4.peg.2653 or 592010.4.peg.993

15. 3-oxoacyl-[acyl-carrier-protein] synthase (n-C8:0), EC 2.3.1.41
   proton + Hexanoyl-ACP (n-C6:0ACP) + Malonyl-[acyl-carrier protein] → 3-Oxooctanoyl-[acyl-carrier protein] + acyl carrier protein + carbon dioxide  (cytosol)
   Genes: 592010.4.peg.2652 and 592010.4.peg.2656

16. 3-oxoacyl-[acyl-carrier-protein] reductase (n-C8:0), EC 1.1.1.100
   3-Oxooctanoyl-[acyl-carrier protein] + proton + Nicotinamide adenine dinucleotide phosphate - reduced ⇌ (R)-3-Hydroxyoctanoyl-[acyl-carrier protein] + Nicotinamide adenine dinucleotide phosphate  (cytosol)
   Genes: 592010.4.peg.905 or 592010.4.peg.2653 or 592010.4.peg.993

17. glucosamine-1-phosphate N-acetyltransferase, EC 2.3.1.157
   Acetyl-CoA + D-Glucosamine 1-phosphate → N-Acetyl-D-glucosamine 1-phosphate + Coenzyme A + proton  (cytosol)
   Genes: 592010.4.peg.1719

18. UDP-N-acetylglucosamine diphosphorylase, EC 2.7.7.23
   N-Acetyl-D-glucosamine 1-phosphate + proton + UTP → Diphosphate + UDP-N-acetyl-alpha-D-glucosamine(2-)  (cytosol)
   Genes: 592010.4.peg.1719

19. UDP-N-acetylglucosamine:undecaprenylphosphate N-acetylglucosamine -1-phosphate transferase, EC 2.7.8.33
   UDP-N-acetyl-alpha-D-glucosamine(2-) + Undecaprenyl phosphate → UMP + Undecaprenyl diphospho N-acetyl-glucosamine  (cytosol)

20. UDP-N-acetylglucosamine 2-epimerase, EC 5.1.3.14
   UDP-N-acetyl-alpha-D-glucosamine(2-) ⇌ UDP-N-acetyl-D-mannosamine  (cytosol)
   Genes: 592010.4.peg.887 or 592010.4.peg.2998

21. UDP-N-acetylglucosamine-N-acetylmuramyl-(pentapeptide)pyrophosphoryl-undecaprenol N-acetylglucosamine transferase, EC 2.4.1.227
   UDP-N-acetyl-alpha-D-glucosamine(2-) + Undecaprenyl-diphospho-N-acetylmuramoyl-L-alanyl-D-glutamyl-meso-2,6-diaminopimeloyl-D-alanyl-D-alanine → proton + Undecaprenyl-diphospho-N-acetylmuramoyl-(N-acetylglucosamine)-L-ala-D-glu-meso-2,6-diaminopimeloyl-D-ala-D-ala + UDP  (cytosol)
   Genes: 592010.4.peg.456

22. glucose-1-phosphate thymidylyltransferase, EC 2.7.7.24
   dTTP + D-Glucose 1-phosphate + proton → dTDP-glucose(2-) + Diphosphate  (cytosol)
   Genes: 592010.4.peg.268

23. dTDPglucose 4,6-dehydratase, EC 4.2.1.46
   dTDP-glucose(2-) → dTDP-4-dehydro-6-deoxy-alpha-D-glucose(2-) + Water  (cytosol)
   Genes: 592010.4.peg.780

24. dTDP-4-dehydrorhamnose 3,5-epimerase, EC 5.1.3.13
   dTDP-4-dehydro-6-deoxy-alpha-D-glucose(2-) → dTDP-4-dehydro-6-deoxy-L-mannose(2-)  (cytosol)
   Genes: 592010.4.peg.779

25. glutamine-fructose-6-phosphate transaminase, EC 2.6.1.16
   D-Fructose 6-phosphate + L-glutamine → D-Glucosamine 6-phosphate + L-glutamate(1-)  (cytosol)
   Genes: 592010.4.peg.1518 or 592010.4.peg.500

26. phosphoglucosamine mutase, EC 5.4.2.10
   D-Glucosamine 1-phosphate ⇌ D-Glucosamine 6-phosphate  (cytosol)
   Genes: 592010.4.peg.8

27. glutamate racemase, EC 5.1.1.3
   D-Glutamate ⇌ L-glutamate(1-)  (cytosol)

28. UDP-N-acetylenolpyruvoylglucosamine reductase, EC 1.1.1.158
   proton + Nicotinamide adenine dinucleotide phosphate - reduced + UDP-N-acetyl-3-O-(1-carboxyvinyl)-D-glucosamine → Nicotinamide adenine dinucleotide phosphate + UDP-N-acetylmuramate  (cytosol)
   Genes: 592010.4.peg.1340

29. UDP-N-acetylmuramoyl-L-alanine synthetase, EC 6.3.2.8
   L-alanine + ATP + UDP-N-acetylmuramate → ADP + proton + hydrogenphosphate + UDP-N-acetylmuramoyl-L-alanine  (cytosol)
   Genes: 592010.4.peg.1268

30. UDP-N-acetylmuramoyl-L-alanyl-D-glutamate synthetase, EC 6.3.2.9
   ATP + D-Glutamate + UDP-N-acetylmuramoyl-L-alanine → ADP + proton + hydrogenphosphate + UDP-N-acetylmuramoyl-L-alanyl-D-glutamate  (cytosol)
   Genes: 592010.4.peg.2906

31. UDP-N-acetylmuramoyl-L-alanyl-D-glutamyl-meso-2,6-diaminopimelate synthetase, EC 6.3.2.13
   meso-2,6-Diaminoheptanedioate + ATP + UDP-N-acetylmuramoyl-L-alanyl-D-glutamate → ADP + proton + hydrogenphosphate + UDP-N-acetylmuramoyl-L-alanyl-D-gamma-glutamyl-meso-2,6-diaminopimelate  (cytosol)
   Genes: 592010.4.peg.2639

32. UDP-N-acetylmuramoyl-L-alanyl-D-glutamyl-meso-2,6-diaminopimeloyl-D-alanyl-D-alanine synthetase, EC 6.3.2.15
   D-Alanyl-D-alanine + ATP + UDP-N-acetylmuramoyl-L-alanyl-D-gamma-glutamyl-meso-2,6-diaminopimelate → ADP + proton + hydrogenphosphate + UDP-N-acetylmuramoyl-L-alanyl-D-glutamyl-meso-2,6-diaminopimeloyl-D-alanyl-D-alanine  (cytosol)
   Genes: 592010.4.peg.1695 or 592010.4.peg.2165 or 592010.4.peg.2166

33. phospho-N-acetylmuramoyl-pentapeptide-transferase (meso-2,6-diaminopimelate), EC 2.7.8.13
   Undecaprenyl phosphate + UDP-N-acetylmuramoyl-L-alanyl-D-glutamyl-meso-2,6-diaminopimeloyl-D-alanyl-D-alanine → Undecaprenyl-diphospho-N-acetylmuramoyl-L-alanyl-D-glutamyl-meso-2,6-diaminopimeloyl-D-alanyl-D-alanine + UMP  (cytosol)
   Genes: 592010.4.peg.2696

34. undecaprenyl-diphosphatase, EC 3.6.1.27
   Water + Undecaprenyl diphosphate → proton + hydrogenphosphate + Undecaprenyl phosphate  (cytosol)
   Genes: 592010.4.peg.1496

35. UDPgalactopyranose mutase, EC 5.4.99.9
   UDP-D-galactose(2-) → UDP-D-galacto-1,4-furanose  (cytosol)
   Genes: 592010.4.peg.1437

Subsystem: Cell Envelope Biosynthesis